Pathway: Phenylalanine metabolism - Pseudarthrobacter sp. So.54
KEGG pathway psso00360
Organism: Pseudarthrobacter sp. So.54 (Prokaryotes > Bacteria > Actinomycetota > Pseudarthrobacter)
Derived from the reference map by orthology, which does not show that the pathway is active here.
Only part of this genome's gene assignments is listed here.
Class: Metabolism > Amino acid metabolism

Reactions:
  Phenylacetyl-CoA => 2-(1,2-Epoxy-1,2-dihydrophenyl)acetyl-CoA. Phenylacetyl-CoA + Oxygen + NADPH + H+ <=> 2-(1,2-Epoxy-1,2-dihydrophenyl)acetyl-CoA + H2O + NADP+ (R09838, EC 1.14.13.149). Catalysed by ring-1,2-phenylacetyl-CoA epoxidase subunit PaaA: paaA (ACOM2C_09225).
  5-Carboxy-2-pentenoyl-CoA => (3S)-3-Hydroxyadipyl-CoA. 5-Carboxy-2-pentenoyl-CoA + H2O <=> (3S)-3-Hydroxyadipyl-CoA (R06942, EC 4.2.1.17). Catalysed by enoyl-CoA hydratase: ACOM2C_14250.
  Phenylpyruvate <=> L-Phenylalanine. L-Phenylalanine + 2-Oxoglutarate <=> Phenylpyruvate + L-Glutamate (R00694, EC 2.6.1.1). Catalysed by aspartate aminotransferase: ACOM2C_19045.
